A KEGG organism pathway
Organism: Aeromonas hydrophila YL17 (Prokaryotes > Bacteria > other Gammaproteobacteria > Aeromonas)
Genes are placed on KEGG's reference pathway by orthology. The organism may not use every step.

Interactions and regulation (reference wiring, genes placed by orthology)
  Key: -> activation, -| inhibition, => induced expression, =| repressed expression, --- binding, -+- dissociation, ..> indirect effect, -/- lost interaction, ... state change.
  AI20_14120 [cheA]/AI20_12210 [cheA] -> AI20_14110 [cheY]/AI20_12220 [cheY]; AI20_14150 [cheB]/AI20_12205 [cheB]; AI20_14280 [cheV] group (AI20_14280 [cheV], AI20_01920 [cheV], AI20_05120 [cheV], AI20_22030 [cheV]) (phosphorylation)
  AI20_14150 [cheB]/AI20_12205 [cheB] -> AI20_10490 [mcp] group (AI20_10490 [mcp], AI20_02505 [mcp], AI20_02115 [mcp], AI20_14700 [mcp], AI20_14125 [mcp], AI20_14105 [mcp], AI20_09280 [mcp], AI20_01260 [mcp], AI20_13485 [mcp], AI20_04105 [mcp], AI20_03975 [mcp], AI20_08180 [mcp], AI20_03725 [mcp], AI20_17340 [mcp], AI20_03355 [mcp], AI20_03305 [mcp], AI20_21800 [mcp], AI20_21330 [mcp], AI20_16280 [mcp], AI20_11840 [mcp], AI20_11715 [mcp], AI20_07135 [mcp], AI20_20620 [mcp], AI20_20545 [mcp], AI20_20415 [mcp], AI20_11155 [mcp], AI20_11065 [mcp], AI20_06505 [mcp], AI20_06455 [mcp], AI20_15385 [mcp], AI20_10860 [mcp], AI20_06295 [mcp]); AI20_01555 [aer]/AI20_03870 [aer]/AI20_06120 [aer] (demethylation, inhibition)
  AI20_01555 [aer]/AI20_03870 [aer]/AI20_06120 [aer] -> the complex of AI20_14130 [cheW]/AI20_12180 [cheW]/AI20_12185 [cheW] + AI20_14120 [cheA]/AI20_12210 [cheA]
  AI20_10490 [mcp] group -> the complex of AI20_14130 [cheW]/AI20_12180 [cheW]/AI20_12185 [cheW] + AI20_14120 [cheA]/AI20_12210 [cheA]
  AI20_14110 [cheY]/AI20_12220 [cheY] ..> the complex of AI20_12270 [fliN] + AI20_12275 [fliM] + AI20_12305 [fliG]
  the complex of AI20_12270 [fliN] + AI20_12275 [fliM] + AI20_12305 [fliG] ..> the complex of motC/AI20_10125 [motA]/AI20_02780 [motA] + motB group (motB, AI20_10130 [motB], AI20_12195 [motB], AI20_13815 [motB])
  AI20_14145 [cheD] -> AI20_10490 [mcp] group; AI20_01555 [aer]/AI20_03870 [aer]/AI20_06120 [aer]
  AI20_14140 [cheR]/AI20_05125 [cheR] -> AI20_10490 [mcp] group; AI20_01555 [aer]/AI20_03870 [aer]/AI20_06120 [aer] (methylation, inhibition)
  AI20_12215 [cheZ] -| AI20_14110 [cheY]/AI20_12220 [cheY] (dephosphorylation)
  AI20_01000 [cheX] -| AI20_14110 [cheY]/AI20_12220 [cheY] (dephosphorylation)
  AI20_12270 [fliN] -| AI20_14110 [cheY]/AI20_12220 [cheY] (dephosphorylation)
  Maltose -> malE
  D-Ribose -> AI20_08580 [rbsB]
  D-Galactose -> AI20_20530 [mglB]

Genes
  AI20_10490: chemotaxis protein [K03406]
  AI20_02505: chemotaxis protein [K03406]
  AI20_02115: chemotaxis protein [K03406]
  AI20_14700: chemotaxis protein [K03406]
  AI20_14125: chemotaxis protein [K03406]
  AI20_14105: chemotaxis protein [K03406]
  AI20_09280: chemotaxis protein [K03406]
  AI20_01260: chemotaxis protein [K03406]
  AI20_13485: chemotaxis protein [K03406]
  AI20_04105: chemotaxis protein [K03406]
  AI20_03975: chemotaxis protein [K03406]
  AI20_08180: chemotaxis protein [K03406]
  AI20_03725: chemotaxis protein [K03406]
  AI20_17340: chemotaxis protein [K03406]
  AI20_03355: chemotaxis protein [K03406]
  AI20_03305: chemotaxis protein [K03406]
  AI20_21800: chemotaxis protein [K03406]
  AI20_21330: chemotaxis protein [K03406]
  AI20_16280: chemotaxis protein [K03406]
  AI20_11840: chemotaxis protein [K03406]
  AI20_11715: chemotaxis protein [K03406]
  AI20_07135: chemotaxis protein [K03406]
  AI20_20620: chemotaxis protein [K03406]
  AI20_20545: chemotaxis protein [K03406]
  AI20_20415: chemotaxis protein [K03406]
  AI20_11155: chemotaxis protein [K03406]
  AI20_11065: chemotaxis protein [K03406]
  AI20_06505: chemotaxis protein [K03406]
  AI20_06455: chemotaxis protein [K03406]
  AI20_15385: chemotaxis protein [K03406]
  AI20_10860: histidine kinase [K03406]
  AI20_06295: chemotaxis protein [K03406]
  AI20_01555: chemotaxis protein [K03776]
  AI20_03870: aerotaxis receptor Aer [K03776]
  AI20_06120: aerotaxis receptor Aer [K03776]
  malE (AI20_10755): maltose ABC transporter substrate-binding protein MalE [K10108]
  AI20_08580: D-ribose ABC transporter substrate-binding protein [K10439]
  AI20_20530: sugar ABC transporter substrate-binding protein [K10540]
  AI20_14120: chemotaxis protein CheA [K03407; EC 2.7.13.3]
  AI20_12210: chemotaxis protein CheA [K03407; EC 2.7.13.3]
  AI20_14130: chemotaxis protein CheW [K03408]
  AI20_12180: chemotaxis protein CheW [K03408]
  AI20_12185: chemotaxis protein CheW [K03408]
  AI20_14110: two-component system response regulator [K03413]
  AI20_12220: histidine kinase [K03413]
  AI20_12215: protein phosphatase [K03414]
  AI20_01000: chemotaxis protein CheX [K03409]
  AI20_14150: chemotaxis response regulator protein-glutamate methylesterase [K03412; EC 3.1.1.61, 3.5.1.44]
  AI20_12205: chemotaxis response regulator protein-glutamate methylesterase [K03412; EC 3.1.1.61, 3.5.1.44]
  AI20_14280: chemotaxis protein CheW [K03415]
  AI20_01920: chemotaxis protein CheW [K03415]
  AI20_05120: chemotaxis protein CheW [K03415]
  AI20_22030: chemotaxis protein CheV [K03415]
  AI20_14145: chemotaxis protein CheD [K03411; EC 3.5.1.44]
  AI20_14140: SAM-dependent methyltransferase [K00575; EC 2.1.1.80]
  AI20_05125: chemotaxis protein CheR [K00575; EC 2.1.1.80]
  AI20_12305: flagellar motor switch protein FliG [K02410]
  AI20_12275: flagellar motor switch protein FliM [K02416]
  AI20_12270: flagellar motor switch protein FliN [K02417]
  AI20_10125: chemotaxis protein MotA [K02556]
  AI20_02780: flagellar motor protein PomA [K02556]
  motC (AI20_12200): flagellar motor protein [K02556]
  AI20_10130: flagellar motor protein MotB [K02557]
  motB (AI20_02785): flagellar motor protein MotB [K02557]
  AI20_12195: cell envelope biogenesis protein OmpA [K02557]
  AI20_13815: flagellar motor protein MotB [K02557]

This pathway is Bacterial chemotaxis - Aeromonas hydrophila YL17.
KEGG pathway ahd02030
Class: Cellular Processes > Cell motility
